Starch and sucrose metabolism in Escherichia coli BCE002 MS12
Subsystem of AGORA2 Escherichia coli BCE002 MS12, a genome-scale metabolic model of Escherichia coli BCE002 MS12, version 2.01. It holds 27 reactions and 34 genes.

reaction | equation | compartment | EC | gene rule | PMID
1,4-beta-D-Glucan glucohydrolase | cellobiose + H2O => 2 D-glucose | cytosol | 3.2.1.21 | WP_000871512.1 | -
beta-glucosidase (methyl-alpha-D-glucoside) | H2O + alpha-Methyl-D-glucoside <=> D-glucose + methanol | cytosol | 3.2.1.21 | WP_000871512.1 | -
beta-glucosidase | H2O + beta-Methylglucoside <=> D-glucose + methanol | cytosol | 3.2.1.21 | WP_000871512.1 | -
Maltose phosphorylase | Maltose + phosphate <=> beta D-Glucose 1-phosphate + D-glucose | cytosol | 2.4.1.8 | ECBCE002MS12_RS15495 and ECBCE002MS12_RS15495 | -
alpha,alpha-Trehalose:orthophosphate beta-D-glucosyltransferase | phosphate + Trehalose <=> beta D-Glucose 1-phosphate + D-glucose | cytosol | 2.4.1.64 | ECBCE002MS12_RS15495 and ECBCE002MS12_RS15495 | -
Sucrose:sucrose 1F-beta-D-fructosyltransferase | 2 Sucrose <=> 1F-beta-D-Fructosylsucrose + D-glucose | cytosol | - | ECBCE002MS12_RS17535 or WP_001297200.1 | -
beta-glucoside kinase, cellobiose kinase | ATP + cellobiose => 6-Phospho-beta-D-glucosyl-(1,4)-D-glucose + ADP + H+ | cytosol | - | WP_001116551.1 or ECBCE002MS12_RS0123610 | -
glycogen synthase (ADPGlc) | ADP alpha-D-glucoside(2-) => ADP + Glycogen + H+ | cytosol | 2.4.1.21 | ECBCE002MS12_RS05380 | -
glycogen phosphorylase | Glycogen + phosphate => D-Glucose 1-phosphate | cytosol | - | (ECBCE002MS12_RS05450 or WP_001701561.1) or (WP_000993455.1 or ECBCE002MS12_RS05385) | -
3 phospho D glyceroyl phosphate alpha D glucose 1 phosphate 6 phosphotransferase | 3-Phospho-D-glyceroyl phosphate + D-Glucose 1-phosphate => 3-Phospho-D-glycerate + Alpha-D-Glucose 1,6-bisphosphate | cytosol | - | ECBCE002MS12_RS02655 | -
D Glucose 1 phosphate D glucose 1 phosphate 6 phosphotransferase irreversible | 2 D-Glucose 1-phosphate + H+ => Alpha-D-Glucose 1,6-bisphosphate + D-glucose | cytosol | - | WP_001296796.1 | -
Maltodextrin phosphorylase (maltopentaose) | maltopentaose + phosphate <=> D-Glucose 1-phosphate + Maltotetraose | cytosol | 2.4.1.1 | WP_001701561.1 or ECBCE002MS12_RS05450 | -
Maltodextrin phosphorylase (maltohexaose) | Maltohexaose + phosphate <=> D-Glucose 1-phosphate + maltopentaose | cytosol | 2.4.1.1 | WP_001701561.1 or ECBCE002MS12_RS05450 | -
Maltodextrin phosphorylase (maltoheptaose) | maltoheptaose + phosphate <=> D-Glucose 1-phosphate + Maltohexaose | cytosol | 2.4.1.1 | ECBCE002MS12_RS05450 or WP_001701561.1 | -
Amylomaltase (maltohexaose) | Maltose + Maltohexaose => D-glucose + maltoheptaose | cytosol | 2.4.1.25 | ECBCE002MS12_RS05455 | -
Amylomaltase (maltopentaose) | Maltose + maltopentaose => D-glucose + Maltohexaose | cytosol | 2.4.1.25 | ECBCE002MS12_RS05455 | -
Amylomaltase (maltotetraose) | Maltose + Maltotetraose => D-glucose + maltopentaose | cytosol | 2.4.1.25 | ECBCE002MS12_RS05455 | -
maltose-6-phosphate hydrolase | H2O + Maltose 6-phosphate => D-Glucose 6-phosphate + D-glucose | cytosol | 3.2.1.122 | - | -
alpha,alpha-trehalose-phosphate synthase (UDP-forming) | D-Glucose 6-phosphate + UDPglucose => H+ + alpha,alpha-Trehalose 6-phosphate + UDP | cytosol | 2.4.1.15 | ECBCE002MS12_RS12235 | -
trehalose-6-phosphate hydrolase | H2O + alpha,alpha-Trehalose 6-phosphate => D-Glucose 6-phosphate + D-glucose | cytosol | 3.2.1.93 | ECBCE002MS12_RS01240 | -
trehalose-phosphatase | H2O + alpha,alpha-Trehalose 6-phosphate => phosphate + Trehalose | cytosol | 3.1.3.12 | WP_001295645.1 or ECBCE002MS12_RS12230 | -
maltose trehalose isomerase | Trehalose <=> Maltose | cytosol | 5.4.99.16 | WP_000073243.1 or ECBCE002MS12_RS07710 | -
Amylomaltase (maltotriose) | Maltose + maltotriose => D-glucose + Maltotetraose | cytosol | 2.4.1.25 | ECBCE002MS12_RS05455 | -
Alpha-Glucosidase | H2O + Maltose => 2 D-glucose | cytosol | 3.2.1.20 | (WP_000380839.1 or WP_001588010.1) or ECBCE002MS12_RS20110 or (WP_000648996.1 or ECBCE002MS12_RS18640) | -
maltose O-acetyltransferase | Acetyl-CoA + Maltose <=> Acetyl-maltose + CoA | cytosol | 2.3.1.79 | ECBCE002MS12_RS19820 or WP_000102568.1 | -
Alpha, Alpha-Trehalase | H2O + Trehalose => 2 D-glucose | cytosol | 3.2.1.28 | (ECBCE002MS12_RS16090 or WP_000841714.1 or WP_000934218.1) or ECBCE002MS12_RS04640 or (WP_000945924.1 or ECBCE002MS12_RS14145) | -
UDPglucose Pyrophosphohydrolase | H2O + UDPglucose => D-Glucose 1-phosphate + 2 H+ + UMP | cytosol | 3.6.1.45, 3.6.1.8, 3.6.1.9 | ECBCE002MS12_RS19715 | -

Genes: ECBCE002MS12_RS05455, WP_000871512.1, WP_001116551.1, ECBCE002MS12_RS0123610, ECBCE002MS12_RS02655, WP_001296796.1, ECBCE002MS12_RS05450, WP_001701561.1, WP_000993455.1, ECBCE002MS12_RS05385, ECBCE002MS12_RS05380, WP_000380839.1, WP_001588010.1, ECBCE002MS12_RS20110, WP_000648996.1, ECBCE002MS12_RS18640, ECBCE002MS12_RS19820, WP_000102568.1, ECBCE002MS12_RS15495, WP_000073243.1, ECBCE002MS12_RS07710, ECBCE002MS12_RS17535, WP_001297200.1, ECBCE002MS12_RS01240, WP_001295645.1, ECBCE002MS12_RS12230, ECBCE002MS12_RS12235, ECBCE002MS12_RS16090, WP_000841714.1, WP_000934218.1, ECBCE002MS12_RS04640, WP_000945924.1, ECBCE002MS12_RS14145, ECBCE002MS12_RS19715